A KEGG organism pathway
Organism: Burkholderia sp. KJ006 (Prokaryotes > Bacteria > Betaproteobacteria > Burkholderia)
The steps and any description are KEGG's general ones. This genome's genes are matched to them by orthology.

Reactions
3-Oxo-OPC8-CoA => OPC6-CoA. OPC6-CoA + Acetyl-CoA <=> CoA + 3-Oxo-OPC8-CoA (R07891, EC 2.3.1.16). Catalysed by acetyl-CoA acyltransferase: MYA_2476.
3-Oxo-OPC6-CoA => OPC4-CoA. OPC4-CoA + Acetyl-CoA <=> CoA + 3-Oxo-OPC6-CoA (R07895, EC 2.3.1.16). Catalysed by acetyl-CoA acyltransferase: MYA_2476.
3-Oxo-OPC4-CoA => (+)-7-Isojasmonic acid CoA. (+)-7-Isojasmonic acid CoA + Acetyl-CoA <=> CoA + 3-Oxo-OPC4-CoA (R07899, EC 2.3.1.16). Catalysed by acetyl-CoA acyltransferase: MYA_2476.

The pathway described above: alpha-Linolenic acid metabolism - Burkholderia sp. KJ006
KEGG pathway buk00592
Class: Metabolism > Lipid metabolism
